One subsystem of Alcanivorax-pacificus (paromita98/RECONSTRUCTION-OF-GENOME-SCALE-METABOLIC-MODEL), a genome-scale metabolic model of Isoalcanivorax pacificus: 5 reactions and 2 genes.

reaction | equation | compartment | EC | gene rule | PMID
ATP:sulfate adenylyltransferase | ATP + Sulfate <-> PPi + APS | cytosol | 2.7.7.4 | NZ_CP004387_1_2317683_2316370 and NZ_CP004387_1_2318721_2317810 | -
AMP,sulfite:thioredoxin-disulfide oxidoreductase(adenosine-5'-phosphosulfate-forming) | APS + trdrd -> H+ + AMP + Sulfite + trdox | cytosol | 1.8.4.10 | - | -
hydrogen-sulfide:NADP+ oxidoreductase | 3 H+ + 3 NADPH + Sulfite -> 3 H2O + 3 NADP + H2S | cytosol | 1.8.1.2 | - | -
Hydrogen selenide:NADP+ oxidoreductase | 3 H2O + 4 NADP + Selenide <-> 2 H+ + 4 NADPH + Selenite | cytosol | 1.8.1.2 | - | -
ATP:selenate adenylyltransferase | ATP + Selenate -> PPi + H+ + Adenylylselenate | cytosol | 2.7.7.4 | NZ_CP004387_1_2317683_2316370 and NZ_CP004387_1_2318721_2317810 | -

Genes: NZ_CP004387_1_2317683_2316370, NZ_CP004387_1_2318721_2317810

Subsystem: assimilatory sulfate reduction III